# Cardiolipin Biosynthesis CL(18:2(9Z,12Z)/16:1(9Z)/22:5(7Z,10Z,13Z,16Z,19Z)/22:5(7Z,10Z,13Z,16Z,19Z)) (SMP0029308, PW030185)

Organism: Homo sapiens
Category: Metabolic

## Reactions and transport
1. NADH + Dihydroxyacetone phosphate + Hydrogen Ion => NAD + Glycerol 3-phosphate; enzyme: Glycerol-3-phosphate dehydrogenase [NAD(+)], cytoplasmic (GPD1)
2. Linoleoyl-CoA + Glycerol 3-phosphate => Coenzyme A + LPA(18:2(9Z,12Z)/0:0); enzyme: Glycerol-3-phosphate acyltransferase 1, mitochondrial (GPAM)
3. LPA(18:2(9Z,12Z)/0:0) + Palmitoleyl-CoA => Coenzyme A + PA(18:2(9Z,12Z)/16:1(9Z)); enzyme: 1-acyl-sn-glycerol-3-phosphate acyltransferase epsilon (AGPAT5)
4. Cytidine triphosphate + PA(18:2(9Z,12Z)/16:1(9Z)) => CDP-DG(18:2(9Z,12Z)/16:1(9Z)) + Pyrophosphate; enzyme: Phosphatidate cytidylyltransferase 2 (CDS2); EC 2.7.7.41
5. CDP-DG(18:2(9Z,12Z)/16:1(9Z)) + Glycerol 3-phosphate => Cytidine monophosphate + PGP(18:2(9Z,12Z)/16:1(9Z)); enzyme: CDP-diacylglycerol--glycerol-3-phosphate 3-phosphatidyltransferase, mitochondrial (PGS1); EC 2.7.8.5
6. Water + PGP(18:2(9Z,12Z)/16:1(9Z)) => PG(18:2(9Z,12Z)/16:1(9Z)) + Phosphate; enzyme: Phosphatidylglycerophosphatase and protein-tyrosine phosphatase 1 (PTPMT1)
7. PG(18:2(9Z,12Z)/16:1(9Z)) + CDP-DG(22:5(7Z,10Z,13Z,16Z,19Z)/22:5(7Z,10Z,13Z,16Z,19Z)) => Cytidine monophosphate + CL(18:2(9Z,12Z)/16:1(9Z)/22:5(7Z,10Z,13Z,16Z,19Z)/22:5(7Z,10Z,13Z,16Z,19Z)); enzyme: Cardiolipin synthase (CRLS1)

## Linked pathways
Glycolysis via Dihydroxyacetone phosphate

## Proteins
Phosphatidate cytidylyltransferase 2 (CDS2, O95674); Cardiolipin synthase (CRLS1, Q9UJA2); CDP-diacylglycerol--glycerol-3-phosphate 3-phosphatidyltransferase, mitochondrial (PGS1, Q32NB8); Glycerol-3-phosphate acyltransferase 1, mitochondrial (GPAM, Q9HCL2); Glycerol-3-phosphate dehydrogenase [NAD(+)], cytoplasmic (GPD1, P21695); Phosphatidylglycerophosphatase and protein-tyrosine phosphatase 1 (PTPMT1, Q8WUK0); 1-acyl-sn-glycerol-3-phosphate acyltransferase epsilon (AGPAT5, Q9NUQ2)

## Metabolites
CDP-DG(18:2(9Z,12Z)/16:1(9Z)); CDP-DG(22:5(7Z,10Z,13Z,16Z,19Z)/22:5(7Z,10Z,13Z,16Z,19Z)); CL(18:2(9Z,12Z)/16:1(9Z)/22:5(7Z,10Z,13Z,16Z,19Z)/22:5(7Z,10Z,13Z,16Z,19Z)); Coenzyme A; Cytidine monophosphate; Cytidine triphosphate; Dihydroxyacetone phosphate; Glycerol 3-phosphate; Hydrogen Ion; LPA(18:2(9Z,12Z)/0:0); Linoleoyl-CoA; NAD; NADH; PA(18:2(9Z,12Z)/16:1(9Z)); PG(18:2(9Z,12Z)/16:1(9Z)); PGP(18:2(9Z,12Z)/16:1(9Z)); Palmitoleyl-CoA; Phosphate; Pyrophosphate; Water

## Summary
Cardiolipin (CL) is an important component of the inner mitochondrial membrane where it constitutes about 20% of the total lipid composition. It is essential for the optimal function of numerous enzymes that are involved in mitochondrial energy metabolism. (Wikipedia) Cardiolipin biosynthesis occurs mainly in the mitochondria, but there also exists an alternative synthesis route for CDP-diacylglycerol that takes place in the endoplasmic reticulum. This second route may supplement this pathway. All membrane-localized enzymes are coloured dark green in the image. First, dihydroxyacetone phosphate (or glycerone phosphate) from glycolysis is used by the cytosolic enzyme glycerol-3-phosphate dehydrogenase [NAD(+)] to synthesize sn-glycerol 3-phosphate. Second, the mitochondrial outer membrane enzyme glycerol-3-phosphate acyltransferase esterifies an acyl-group to the sn-1 position of sn-glycerol 3-phosphate to form 1-acyl-sn-glycerol 3-phosphate (lysophosphatidic acid or LPA). Third, the enzyme 1-acyl-sn-glycerol-3-phosphate acyltransferase converts LPA into phosphatidic acid (PA or 1,2-diacyl-sn-glycerol 3-phosphate) by esterifying an acyl-group to the sn-2 position of the glycerol backbone. PA is then transferred to the inner mitochondrial membrane to continue cardiolipin synthesis. Fourth, magnesium-dependent phosphatidate cytidylyltransferase catalyzes the conversion of PA into CDP-diacylglycerol. Fifth, CDP-diacylglycerol--glycerol-3-phosphate 3-phosphatidyltransferase synthesizes phosphatidylglycerophosphate (PGP). Sixth, phosphatidylglycerophosphatase and protein-tyrosine phosphatase dephosphorylates PGP to form phosphatidylglycerol (PG). Last, cardiolipin synthase catalyzes the synthesis of cardiolipin by transferring a phosphatidyl group from a second CDP-diacylglycerol to PG. It requires a divalent metal cation cofactor.

## References
PMID 16678169, PMID 21173190, PMID 22409430, PMID 18238778, PMID 16460752, PMID 24549054, PMID 7772607, PMID 14702039, PMID 17974005